iECDH10B_1368 (pascalaldo/bigg_models_data): Glycolysis/Gluconeogenesis
Organism: an organism or community that the file does not name
22 reactions and 32 genes.

- D-Glycerate 2-phosphate ⇌ H2O + Phosphoenolpyruvate in the cytosol. enolase (EC 4.2.1.11), encoded by ECDH10B_2946.
- Phosphoenolpyruvate + H+ + ADP → Pyruvate + ATP in the cytosol. pyruvate kinase (EC 2.7.1.40), encoded by ECDH10B_1995 or ECDH10B_1810.
- NAD+ + Pyruvate + CoA → Acetyl-CoA + NADH + CO2 in the cytosol. pyruvate dehydrogenase (EC 1.2.1, 1.2.1.51, 1.2.4.1), encoded by ECDH10B_0094 and ECDH10B_0095 and ECDH10B_0096.
- Pyruvate + H2O + ATP → AMP + Phosphoenolpyruvate + 2 H+ + Phosphate in the cytosol. phosphoenolpyruvate synthase (EC 2.7.9.2), encoded by ECDH10B_1838.
- H2O + D-Glucose 1-phosphate → Phosphate + D-Glucose in the periplasm. Glucose-1-phosphatase (EC 3.1.3.10), encoded by ECDH10B_1074.
- D-Glycerate 2-phosphate ⇌ 3-Phospho-D-glycerate in the cytosol. phosphoglycerate mutase (EC 5.4.2.1, 5.4.2.11, 5.4.2.12), encoded by ECDH10B_3794 or ECDH10B_4553 or ECDH10B_0822.
- 3-Phospho-D-glycerate + ATP ⇌ 3-Phospho-D-glyceroyl phosphate + ADP in the cytosol. phosphoglycerate kinase (EC 2.7.2.3), encoded by ECDH10B_3101.
- NAD+ + Phosphate + Glyceraldehyde 3-phosphate ⇌ 3-Phospho-D-glyceroyl phosphate + H+ + NADH in the cytosol. glyceraldehyde-3-phosphate dehydrogenase (EC 1.2.1.12, 1.2.1.59), encoded by ECDH10B_1917.
- D-Fructose 6-phosphate ⇌ Dihydroxyacetone + Glyceraldehyde 3-phosphate in the cytosol. fructose 6-phosphate aldolase (EC 4.1.2), encoded by ECDH10B_0894 or ECDH10B_4135.
- D-Fructose 1,6-bisphosphate ⇌ Dihydroxyacetone phosphate + Glyceraldehyde 3-phosphate in the cytosol. fructose-bisphosphate aldolase (EC 4.1.2.13), encoded by ECDH10B_2250 or ydjI or ECDH10B_3100.
- Dihydroxyacetone phosphate ⇌ Glyceraldehyde 3-phosphate in the cytosol. triose-phosphate isomerase (EC 5.3.1.1), encoded by ECDH10B_4108.
- H2O + D-Fructose 1,6-bisphosphate → Phosphate + D-Fructose 6-phosphate in the cytosol. fructose-bisphosphatase (EC 3.1.3.11), encoded by ECDH10B_4114 or ECDH10B_4427 or ECDH10B_3105.
- D-Fructose 6-phosphate + ATP → H+ + ADP + D-Fructose 1,6-bisphosphate in the cytosol. phosphofructokinase (EC 2.7.1.11), encoded by ECDH10B_4105 or ECDH10B_1861.
- D-Glucose 6-phosphate ⇌ D-Fructose 6-phosphate in the cytosol. glucose-6-phosphate isomerase (EC 5.3.1.9), encoded by ECDH10B_4214.
- H2O + D-Glucose 6-phosphate → Phosphate + D-Glucose in the cytosol. glucose-6-phosphate phosphatase (EC 3.1.3.58, 3.1.3.9), encoded by ECDH10B_0891.
- ATP + D-Glucose → D-Glucose 6-phosphate + H+ + ADP in the cytosol. hexokinase (D-glucose:ATP) (EC 2.7.1.1, 2.7.1.2), encoded by ECDH10B_2553.
- Glycogen → branching glycogen in the cytosol. 1,4-alpha-glucan branching enzyme (glycogen -> bglycogen) (EC 2.4.1.18), encoded by ECDH10B_3606.
- Phosphate + branching glycogen → D-Glucose 1-phosphate in the cytosol. glycogen phosphorylase (EC 2.4.1.1), encoded by ECDH10B_3592.
- H+ + D-Glucose 1-phosphate + ATP → Diphosphate + ADPglucose in the cytosol. glucose-1-phosphate adenylyltransferase (EC 2.7.7.27), encoded by ECDH10B_3604.
- ADPglucose → H+ + Glycogen + ADP in the cytosol. glycogen synthase (ADPGlc) (EC 2.4.1.21), encoded by ECDH10B_3603.
- Glycogen + Phosphate → D-Glucose 1-phosphate in the cytosol. glycogen phosphorylase, encoded by ECDH10B_3592.
- branching glycogen → Glycogen in the cytosol. glycogen debranching enzyme (bglycogen -> glycogen) (EC 2.4.1.18), encoded by ECDH10B_3605.